Arginine and proline metabolism in Bacteroides ovatus
Subsystem of 1912896.5 (emmamglass/ProbioticsAndWomensHealth), a genome-scale metabolic model of Bacteroides ovatus. It holds 28 reactions and 30 genes.
The model file names no subsystems; reactions are grouped by the subsystem or pathway that their identifiers have in BiGG, VMH, KEGG or MetaCyc, so a group may be only a fragment of its pathway.
The model names genes by KEGG entries, such as boa:Bovatus_03872. These are probably homologs, not this organism's own genes.

1. HPROa (rxn30397_c), EC 1.5.1.2
   trans-4-Hydroxy-L-proline + NAD <-> 3-Hydroxy-L-1-pyrroline-5-carboxylate + NADH + 2 H+  (cytosol)
   Genes: boa:Bovatus_03872 or boa:Bovatus_02632

2. L-hydroxyproline dehydrogenase (NADP) (rxn30398_c), EC 1.5.1.2
   NADP + trans-4-Hydroxy-L-proline <-> NADPH + 2 H+ + 3-Hydroxy-L-1-pyrroline-5-carboxylate  (cytosol)
   Genes: boa:Bovatus_03872 or boa:Bovatus_02632

3. ARGINASE-RXN (rxn31988_c), EC 3.5.3.1
   L-Arginine + H2O <-> Ornithine + Urea  (cytosol)
   Genes: boa:Bovatus_00694

4. L-Ornithine Ammonia-Lyase (Cyclizing; L-Proline-Forming) (rxn00471_c), EC 4.3.1.12
   Ornithine -> L-Proline + NH3  (cytosol)
   Genes: lib:E4T55_13080

5. 1-pyrroline-5-carboxylate reductase (rxn38909_c), EC 1.5.1.2
   L-Proline + NADP <-> 1-Pyrroline-5-carboxylate + NADPH + 2 H+  (cytosol)
   Genes: boa:Bovatus_03872 or boa:Bovatus_02632

6. 1-pyrroline-5-carboxylate reductase (rxn38910_c), EC 1.5.1.2
   NAD + L-Proline <-> NADH + 2 H+ + 1-Pyrroline-5-carboxylate  (cytosol)
   Genes: boa:Bovatus_03872 or boa:Bovatus_02632

7. Proline Racemase (rxn00933_c), EC 5.1.1.4
   L-Proline -> D-Proline  (cytosol)
   Genes: apra:G3A50_21160

8. 2-N-acetyl-L-ornithine amidohydrolase (rxn30596_c), EC 3.5.1.14, 3.5.1.16
   N-Acetylornithine + H2O <-> Acetate + Ornithine  (cytosol)
   Genes: boa:Bovatus_03663

9. N-acetyl-L-citrulline amidohydrolase (rxn28377_c), EC 3.5.1.16
   N-Acetyl-L-citrulline + H2O <-> Acetate + Citrulline  (cytosol)
   Genes: boa:Bovatus_03663

10. L-erythro-4-Hydroxyglutamate:2-oxoglutarate aminotransferase (rxn32253_c), EC 2.6.1.1, 2.6.1.23
   (2S,4R)-2-amino-4-hydroxypentanedioate + 2-Oxoglutarate <-> (2R)-2-hydroxy-4-oxopentanedioate + L-Glutamate  (cytosol)
   Genes: boa:Bovatus_02396 or metf:CFE53_03530 or boa:Bovatus_01560

11. ATP-L-glutamate 5-phosphotransferase (rxn38123_c), EC 2.7.2.11
   ATP + L-Glutamate <-> ADP + L-Glutamyl 5-phosphate  (cytosol)
   Genes: boa:Bovatus_03825

12. Glutamate-5-Semialdehyde Dehydrogenase, Glyoxysome (rxn34567_c), EC 1.2.1.41
   L-Glutamyl 5-phosphate + NADPH + H+ -> L-Glutamate5-semialdehyde + NADP + Phosphate  (cytosol)
   Genes: boa:Bovatus_03822

13. Amino-Acid N-Acetyltransferase (rxn33610_c), EC 2.3.1.1
   Acetyl-CoA + L-Glutamate -> CoA + H+ + N-Acetyl-L-glutamate  (cytosol)
   Genes: mac:MA_0239 or jab:VN23_14180

14. ACETYLGLUTKIN-RXN (rxn30332_c), EC 2.7.2.8
   N-Acetyl-L-glutamate + ATP <-> n-acetylglutamyl-phosphate + ADP  (cytosol)
   Genes: boa:Bovatus_03532

15. N-Acetyl-G-Glutamyl-Phosphate Reductase, Irreversible, Mitochondrial (rxn30339_c), EC 1.2.1.38
   NADPH + H+ + n-acetylglutamyl-phosphate <-> NADP + Phosphate + 2-Acetamido-5-oxopentanoate  (cytosol)
   Genes: boa:Bovatus_03874

16. 2-N-acetyl-L-ornithine:2-oxoglutarate 5-aminotransferase (rxn30089_c), EC 2.6.1.11
   2-Oxoglutarate + N-Acetylornithine <-> 2-Acetamido-5-oxopentanoate + L-Glutamate  (cytosol)
   Genes: boa:Bovatus_03873

17. carboxyspermidine carboxy-lyase (spermidine-forming) (rxn15949_c), EC 4.1.1.-, 4.1.1.96
   (2S)-2-amino-5-[(3-aminopropyl)amino]pentanoate + H+ -> Spermidine + CO2  (cytosol)
   Genes: boa:Bovatus_00976

18. carboxynorspermidine carboxy-lyase (norspermidine-forming) (rxn15950_c), EC 4.1.1.-, 4.1.1.96
   (2S)-2-amino-4-[(3-aminopropyl)amino]butanoate + H+ -> Bis(3-aminopropyl)amine + CO2  (cytosol)
   Genes: boa:Bovatus_00976

19. 4-Guanidinobutanamide amidohydrolase (rxn38142_c), EC 3.5.1.4
   4-Guanidinobutanamide + H2O -> 4-Guanidinobutanoate + NH3  (cytosol)
   Genes: lagg:B0E33_10030 or vei:Veis_0353

20. carbamoyl-phosphate:N2-succinyl-L-ornithine carbamoyltransferase (rxn14372_c), EC 2.1.3.11
   N2-Succinyl-L-ornithine + Carbamoylphosphate -> N-Succinyl-L-citrulline + Phosphate + H+  (cytosol)
   Genes: boa:Bovatus_03821

21. ARGDC (rxn35371_c), EC 4.1.1.19
   L-Arginine + H+ <-> CO2 + Agmatine  (cytosol)
   Genes: boa:Bovatus_03531

22. AGMATINE-DEIMINASE-RXN (rxn30602_c), EC 3.5.3.12
   Agmatine + H2O -> N-Carbamoylputrescine + NH3  (cytosol)
   Genes: pact:CA264_11690 or boa:Bovatus_00772

23. N-Carbamoylputrescine amidohydrolase (rxn00853_c), EC 3.5.1.53
   N-Carbamoylputrescine + H2O + 2 H+ -> CO2 + NH3 + Putrescine  (cytosol)
   Genes: boa:Bovatus_00773

24. Acetyl-Coa:Putrescine N-Acetyltransferase (rxn00855_c), EC 2.3.1.57
   Putrescine + Acetyl-CoA -> N-Acetylputrescine + CoA + H+  (cytosol)
   Genes: boa:Bovatus_00538 or mfa:Mfla_0941

25. Agmatinase (rxn33452_c), EC 3.5.3.11
   H2O + Agmatine -> Urea + Putrescine  (cytosol)
   Genes: chy:CHY_0471

26. rxn05124 (rxn05124_c), EC 1.4.3.-, 1.4.3.M3
   gamma-L-Glutamylputrescine + H2O + O2 -> gamma-glutamyl-gamma-butyraldehyde + NH3 + H2O2  (cytosol)
   Genes: bmar:HF888_00605

27. Creatinine iminohydrolase (rxn02090_c), EC 3.5.4.1, 3.5.4.21
   Creatinine + H2O + H+ <-> N-Methylhydantoin + NH3  (cytosol)
   Genes: loki:Lokiarch_40350

28. Urea-1-carboxylate amidohydrolase (rxn00002_c), EC 3.5.1.54
   Allophanate + H2O + 3 H+ -> 2 CO2 + 2 NH3  (cytosol)
   Genes: ndp:E2C04_14660